One subsystem of 28129.57 (emmamglass/ProbioticsAndWomensHealth), a genome-scale metabolic model of Prevotella denticola: 4 reactions and 10 genes.
The model file names no subsystems; reactions are grouped by the subsystem or pathway that their identifiers have in BiGG, VMH, KEGG or MetaCyc, so a group may be only a fragment of its pathway.
Gene identifiers with a prefix, such as pdn:HMPREF9137_1362, appear to be sequence matches in KEGG and can belong to other species.

1. ATP:carbamate phosphotransferase, EC 2.7.2.2
   Carbamate + ATP <-> ADP + Carbamoylphosphate  (cytosol)
   Genes: pdn:HMPREF9137_1362 or haxi:HAALTHF_04080n or pdn:HMPREF9137_1361

2. Hydroxylamine Reductase (Nadh), EC 1.7.1.10, 1.7.99.1
   Hydroxylamine + NADH + 2 H+ -> H2O + NAD + NH3  (cytosol)
   Genes: mew:MSWAN_2151 or pdn:HMPREF9137_1292

3. ammonia:ferricytochrome-c oxidoreductase, EC 1.7.2.2
   2 H2O + NH3 + 6 Cytochrome c3+ <-> Nitrite + 7 H+ + 6 Cytochrome c2+  (cytosol)
   Genes: patr:EV46_09010 or adp:NCTC12871_01190 or pdn:HMPREF9137_1264 or pdn:HMPREF9137_1265

4. reduced ferredoxin:dinitrogen oxidoreductase (ATP-hydrolysing), EC 1.18.6.1
   N2 + 16 H2O + 16 ATP + 8 Reducedferredoxin <-> 16 ADP + 16 Phosphate + 2 NH3 + 6 H+ + 8 Oxidizedferredoxin + H2  (cytosol)
   Genes: cki:Calkr_1798

Genes: pdn:HMPREF9137_1362, haxi:HAALTHF_04080n, pdn:HMPREF9137_1361, mew:MSWAN_2151, pdn:HMPREF9137_1292, patr:EV46_09010, adp:NCTC12871_01190, pdn:HMPREF9137_1264, pdn:HMPREF9137_1265, cki:Calkr_1798

Subsystem: Nitrogen metabolism